Cardiolipin Biosynthesis CL(14:0/22:6(4Z,7Z,10Z,13Z,16Z,19Z)/18:0/22:5(4Z,7Z,10Z,13Z,16Z)) (SMP0661903)

Organism: Rattus norvegicus
Category: Metabolite Pathway / Metabolic

Summary:
Cardiolipin (CL) is an important component of the inner mitochondrial membrane where it constitutes about 20% of the total lipid composition. It is essential for the optimal function of numerous enzymes that are involved in mitochondrial energy metabolism (Wikipedia). Cardiolipin biosynthesis occurs mainly in the mitochondria, but there also exists an alternative synthesis route for CDP-diacylglycerol that takes place in the endoplasmic reticulum. This second route may supplement this pathway. All membrane-localized enzymes are coloured dark green in the image. First, dihydroxyacetone phosphate (or glycerone phosphate) from glycolysis is used by the cytosolic enzyme glycerol-3-phosphate dehydrogenase [NAD(+)] to synthesize sn-glycerol 3-phosphate. Second, the mitochondrial outer membrane enzyme glycerol-3-phosphate acyltransferase esterifies an acyl-group to the sn-1 position of sn-glycerol 3-phosphate to form 1-acyl-sn-glycerol 3-phosphate (lysophosphatidic acid or LPA). Third, the enzyme 1-acyl-sn-glycerol-3-phosphate acyltransferase converts LPA into phosphatidic acid (PA or 1,2-diacyl-sn-glycerol 3-phosphate) by esterifying an acyl-group to the sn-2 position of the glycerol backbone. PA is then transferred to the inner mitochondrial membrane to continue cardiolipin synthesis. Fourth, magnesium-dependent phosphatidate cytidylyltransferase catalyzes the conversion of PA into CDP-diacylglycerol. Fifth, CDP-diacylglycerol--glycerol-3-phosphate 3-phosphatidyltransferase synthesizes phosphatidylglycerophosphate (PGP). Sixth, phosphatidylglycerophosphatase and protein-tyrosine phosphatase dephosphorylates PGP to form phosphatidylglycerol (PG). Last, cardiolipin synthase catalyzes the synthesis of cardiolipin by transferring a phosphatidyl group from a second CDP-diacylglycerol to PG. It requires a divalent metal cation cofactor.

References:
PMID 15057822, PMID 22673903, PMID 15489334, PMID 15632090